Peptidoglycan biosynthesis in Corynebacterium pseudotuberculosis (strain 1002)
Subsystem of Path2Models BMID000000142221, a genome-scale metabolic model of Corynebacterium pseudotuberculosis (strain 1002). It holds 14 reactions and 10 genes.
The model assigns no subsystems; reactions are grouped by the KEGG pathway of their KEGG reaction, so a group may be only a fragment of its pathway. Arrows are two-way because the pipeline did not curate directions.

1. UDP-N-acetylmuramoyl-L-alanyl-D-glutamyl-meso-2,6-diaminoheptanedioate:D-alanyl-D-alanine ligase(ADP-forming), EC 6.3.2.10, 6.3.2.15
   H(+) + UDP-N-acetylmuramoyl-L-alanyl-D-glutamyl-6-carboxy-L-lysyl-D-alanyl-D-alanine + ADP + phosphate <-> UDP-N-acetylmuramoyl-L-alanyl-D-gamma-glutamyl-meso-2,6-diaminoheptanedioate(4-) + ATP + D-alanyl-D-alanine  (intracellular)
   Genes: Cp1002_1395

2. D-alanine:D-alanine ligase (ADP-forming), EC 6.3.2.4
   H(+) + D-alanyl-D-alanine + ADP + phosphate <-> 2 D-alanine zwitterion + ATP  (intracellular)
   Genes: Cp1002_0910

3. UDP-N-acetylmuramoyl-L-alanyl-D-glutamyl-L-lysine:alanyl-D-alanine ligase (ADP-forming), EC 6.3.2.10
   H(+) + ADP + UDP-N-acetyl-alpha-D-muramoyl-L-alanyl-gamma-D-glutamyl-L-lysyl-D-alanyl-D-alanine + phosphate <-> ATP + D-alanyl-D-alanine + UDP-N-acetylmuramoyl-L-alanyl-D-gamma-glutamyl-L-lysine(3-)  (intracellular)
   Genes: Cp1002_1395

4. UDP-N-acetylmuramoyl-L-alanyl-D-glutamate:(L)-meso-2,6-diaminoheptanedioate gamma-ligase (ADP-forming), EC 6.3.2.13
   H(+) + UDP-N-acetylmuramoyl-L-alanyl-D-gamma-glutamyl-meso-2,6-diaminoheptanedioate(4-) + ADP + phosphate <-> ATP + meso-2,6-diaminopimelic acid dizwitterion + UDP-N-acetylmuramoyl-L-alanyl-D-glutamate(4-)  (intracellular)
   Genes: Cp1002_1396

5. UDP-N-acetylmuramoyl-L-alanine:D-glutamate ligase(ADP-forming), EC 6.3.2.9
   H(+) + ADP + phosphate + UDP-N-acetylmuramoyl-L-alanyl-D-glutamate(4-) <-> UDP-N-acetylmuramoyl-L-alaninate(3-) + ATP + D-glutamate  (intracellular)
   Genes: Cp1002_1393

6. UDP-N-acetylmuramate:L-alanine ligase (ADP-forming), EC 6.3.2.8
   H(+) + UDP-N-acetylmuramoyl-L-alaninate(3-) + ADP + phosphate <-> ATP + L-alanine zwitterion + UDP-N-acetyl-alpha-D-muramate  (intracellular)
   Genes: Cp1002_1390

7. UDP-N-acetylmuramate:NADP+ oxidoreductase, EC 1.1.1.158
   H(+) + NADH(2-) + UDP-N-acetyl-3-O-(1-carboxylatovinyl)-alpha-D-glucosamine <-> UDP-N-acetyl-alpha-D-muramate + NAD(+)  (intracellular)
   Genes: Cp1002_0255

8. UDP-N-acetylmuramate:NADP+ oxidoreductase, EC 1.1.1.158
   H(+) + UDP-N-acetyl-3-O-(1-carboxylatovinyl)-alpha-D-glucosamine + NADPH <-> NADP(+) + UDP-N-acetyl-alpha-D-muramate  (intracellular)
   Genes: Cp1002_0255

9. undecaprenyl-diphosphate phosphohydrolase, EC 3.6.1.27
   H2O + Undecaprenyl diphosphate <-> H(+) + ditrans,octacis-undecaprenyl phosphate + phosphate  (intracellular)
   Genes: Cp1002_1050

10. UDPMurAc(oyl-L-Ala-D-gamma-Glu-L-Lys-D-Ala-D-Ala):undecaprenyl-phosphate phospho-N-acetylmuramoyl-pentapeptide-transferase, EC 2.7.8.13
   undecaprenyldiphosphonato-N-acetylmuramoyl-L-alanyl-D-gamma-glutamyl-L-lysyl-D-alanyl-D-alanine + UMP(2-) <-> UDP-N-acetyl-alpha-D-muramoyl-L-alanyl-gamma-D-glutamyl-L-lysyl-D-alanyl-D-alanine + ditrans,octacis-undecaprenyl phosphate  (intracellular)
   Genes: Cp1002_1394

11. UDP-N-acetylmuramoyl-L-alanyl-gamma-D-glutamyl-meso-2,6-diaminopimeloyl-D-alanyl-D-alanine:undecaprenyl-phosphate phospho-N-acetylmuramoyl-pentapeptide-transferase, EC 2.7.8.13
   UDP-N-acetylmuramoyl-L-alanyl-D-glutamyl-6-carboxy-L-lysyl-D-alanyl-D-alanine + ditrans,octacis-undecaprenyl phosphate <-> N-acetylmuramoyl-L-alanyl-D-glutamyl-meso-2,6-diaminopimelyl-D-alanyl-D-alanine-diphosphoundecaprenol + UMP(2-)  (intracellular)
   Genes: Cp1002_1394

12. UDP-N-acetyl-D-glucosamine:undecaprenyl-diphospho-N-acetylmuramoyl-L-alanyl-gamma-D-glutamyl-meso-2,6-diaminopimeloyl-D-alanyl-D-alanine 4-beta-N-acetylglucosaminlytransferase, EC 2.4.1.227
   H(+) + N-acetylmuramoyl-L-alanyl-D-glutamyl-meso-2,6-diaminopimelyl-D-alanyl-D-alanine-diphosphoundecaprenyl-N-acetylglucosamine + UDP <-> N-acetylmuramoyl-L-alanyl-D-glutamyl-meso-2,6-diaminopimelyl-D-alanyl-D-alanine-diphosphoundecaprenol + UDP-N-acetyl-alpha-D-glucosamine(2-)  (intracellular)
   Genes: Cp1002_1391

13. Phosphoenolpyruvate:UDP-N-acetyl-D-glucosamine 1-carboxyvinyl-transferase, EC 2.5.1.7
   UDP-N-acetyl-alpha-D-glucosamine(2-) + phosphoenolpyruvate <-> UDP-N-acetyl-3-O-(1-carboxylatovinyl)-alpha-D-glucosamine + phosphate  (intracellular)
   Genes: Cp1002_1695

14. UDP-N-acetyl-D-glucosamine:N-acetyl-alpha-D-muramyl(oyl-L-Ala-gamma-D-Glu-L-Lys-D-Ala-D-Ala)-diphosphoundecaprenol 4-beta-N-acetylglucosaminlytransferase, EC 2.4.1.227
   H(+) + undecaprenyldiphosphonato-N-acetyl-(N-acetylglucosaminyl)muramoyl-L-alanyl-gamma-D-glutamyl-L-lysyl-D-alanyl-D-alanine + UDP <-> undecaprenyldiphosphonato-N-acetylmuramoyl-L-alanyl-D-gamma-glutamyl-L-lysyl-D-alanyl-D-alanine + UDP-N-acetyl-alpha-D-glucosamine(2-)  (intracellular)
   Genes: Cp1002_1391